TCA cycle VI (Helicobacter) in an organism or community that the file does not name
Subsystem of akk_GCF_018847155.1 (Zhangjyfree/fast-mic-manuscript), a genome-scale metabolic model of an organism or community that the file does not name. It holds 28 reactions and 5 genes.

reaction | equation | compartment | EC | gene rule | PMID
rxn00264_c0: (S)-Malate:oxygen oxidoreductase | O2 + L-Malate → H2O2 + Oxaloacetate | cytosol | 1.1.5.4 | - | -
rxn00256_c0: acetyl-CoA:oxaloacetate C-acetyltransferase (thioester-hydrolysing) | H2O + Acetyl-CoA + Oxaloacetate → H+ + CoA + Citrate | cytosol | 2.3.3.3, 2.3.3.16, 2.3.3.1 | NZ_CP072024_1_1751 | -
rxn00973_c0: citrate hydroxymutase | Citrate ⇌ Isocitrate | cytosol | 4.2.1.3 | NZ_CP072024_1_829 | -
rxn00198_c0: Isocitrate:NADP+ oxidoreductase (decarboxylating) | NADP + Isocitrate → CO2 + NADPH + 2-Oxoglutarate | cytosol | 1.1.1.42 | NZ_CP072024_1_2057 | -
rxn31312_c0: 2-oxoglutarate synthase | H+ + CO2 + Succinyl-CoA + 2 Reducedferredoxin ⇌ CoA + 2-Oxoglutarate + 2 Oxidizedferredoxin | cytosol | 1.2.7.3 | - | -
rxn01387_c0: Isocitrate:NADP+ oxidoreductase (decarboxylating) | NADP + Isocitrate ⇌ H+ + NADPH + Oxalosuccinate | cytosol | 1.1.1.42 | NZ_CP072024_1_2057 | -
rxn00199_c0: oxalosuccinate carboxy-lyase (2-oxoglutarate-forming) | H+ + Oxalosuccinate → CO2 + 2-Oxoglutarate | cytosol | 1.1.1.42 | NZ_CP072024_1_2057 | -
rxn15278_c0: Isocitrate:NADP+ oxidoreductase | NADP + D-threo-Isocitric acid ⇌ H+ + NADPH + Oxalosuccinate | cytosol | 1.1.1.42 | NZ_CP072024_1_2057 | -
rxn15279_c0: Isocitrate:NADP+ oxidoreductase | NADP + D-erythro-Isocitric acid ⇌ H+ + NADPH + Oxalosuccinate | cytosol | 1.1.1.42 | NZ_CP072024_1_2057 | -
rxn01388_c0: isocitrate hydro-lyase (cis-aconitate-forming) | Isocitrate ⇌ H2O + cis-Aconitate | cytosol | 4.2.1.3 | NZ_CP072024_1_829 | -
rxn00974_c0: citrate hydro-lyase (cis-aconitate-forming) | Citrate ⇌ H2O + cis-Aconitate | cytosol | 4.2.1.3 | NZ_CP072024_1_829 | -
rxn15280_c0: isocitrate hydro-lyase (cis-aconitate-forming) | D-threo-Isocitric acid ⇌ H2O + cis-Aconitate | cytosol | 4.2.1.3 | NZ_CP072024_1_829 | -
rxn15281_c0: isocitrate hydro-lyase (cis-aconitate-forming) | D-erythro-Isocitric acid ⇌ H2O + cis-Aconitate | cytosol | 4.2.1.3 | NZ_CP072024_1_829 | -
rxn15171_c0: citrate hydroxymutase | Citrate ⇌ D-threo-Isocitric acid | cytosol | 4.2.1.3 | NZ_CP072024_1_829 | -
rxn15022_c0: Isocitrate:NADP+ oxidoreductase (decarboxylating) | NADP + D-threo-Isocitric acid → CO2 + NADPH + 2-Oxoglutarate | cytosol | 1.1.1.42 | NZ_CP072024_1_2057 | -
rxn15172_c0: citrate hydroxymutase | Citrate ⇌ D-erythro-Isocitric acid | cytosol | 4.2.1.3 | NZ_CP072024_1_829 | -
rxn15023_c0: Isocitrate:NADP+ oxidoreductase (decarboxylating) | NADP + D-erythro-Isocitric acid → CO2 + NADPH + 2-Oxoglutarate | cytosol | 1.1.1.42 | NZ_CP072024_1_2057 | -
rxn00799_c0: (S)-malate hydro-lyase (fumarate-forming) | L-Malate ⇌ H2O + Fumarate | cytosol | 4.2.1.2 | NZ_CP072024_1_2331 | -
rxn08527_c0: fumarate reductase | Fumarate + Menaquinol 8 → Succinate + Menaquinone 8 | cytosol | 1.3.5.1 | NZ_CP072024_1_649 | -
rxn09272_c0: fumarate reductase complex (i.e. FRD, involved in anaerobic respiration, repressed in aerobic respiration) | Succinate + Ubiquinone-8 → Fumarate + Ubiquinol-8 | cytosol | 1.3.5.1 | NZ_CP072024_1_649 | -
rxn08528_c0: fumarate reductase | Fumarate + 2-Demethylmenaquinol 8 → Succinate + 2-Demethylmenaquinone 8 | cytosol | 1.3.5.1 | NZ_CP072024_1_649 | -
rxn09417_c0: Succinic dehydrogenase | Succinate + Ubiquinone-6 → Fumarate + Ubiquinol-6 | cytosol | 1.3.5.1 | NZ_CP072024_1_649 | -
rxn10619_c0: fumarate reductase | Fumarate + Menaquinol6 → Succinate + Menaquinone6 | cytosol | 1.3.5.1 | NZ_CP072024_1_649 | -
rxn13706_c0: succinate dehydrogenase (menaquinol 7:0 proton) | Fumarate [cytosol] + mql7 [extracellular space] ⇌ Succinate [cytosol] + Menaquinone 7 [extracellular space] | several | 1.3.5.1 | NZ_CP072024_1_649 | -
rxn10985_c0: MDH4 | L-Malate + Menaquinone6 → Oxaloacetate + Menaquinol6 | cytosol | 1.1.5.4 | - | -
rxn13707_c0: succinate dehydrogenase (methylmenaquinol 7: 0proton) | Fumarate [cytosol] + methymenaquinol 7 [extracellular space] → Succinate [cytosol] + methylmenaquinone 7 [extracellular space] | several | 1.3.5.1 | NZ_CP072024_1_649 | -
rxn08901_c0: Malate dehydrogenase (menaquinone 8 as acceptor) | L-Malate + Menaquinone 8 → Oxaloacetate + Menaquinol 8 | cytosol | 1.1.5.4 | - | -
rxn08900_c0: FAD-dependent malate dehydrogenase | L-Malate + Ubiquinone-8 → Oxaloacetate + Ubiquinol-8 | cytosol | 1.1.5.4 | - | -

Genes: NZ_CP072024_1_2057, NZ_CP072024_1_1751, NZ_CP072024_1_2331, NZ_CP072024_1_829, NZ_CP072024_1_649